Path2Models BMID000000141406: Novobiocin biosynthesis
Organism: Wolbachia pipientis wMel
2 reactions and 2 genes.
The model assigns no subsystems; reactions are grouped by the KEGG pathway of their KEGG reaction, so a group may be only a fragment of its pathway. Arrows are two-way because the pipeline did not curate directions.

1. L-tyrosine:2-oxoglutarate aminotransferase, EC 2.6.1.1, 2.6.1.5, 2.6.1.57, 2.6.1.9
   2-oxoglutarate + L-tyrosine zwitterion ⇌ 3-(4-hydroxyphenyl)pyruvate + L-glutamate  (intracellular)
   Genes: WD1029 or MetaCyc_FBGN0030558_MONOMER

2. Prephenate:NAD+ oxidoreductase(decarboxylating), EC 1.3.1.12, 1.3.1.43, 1.3.1.52
   prephenate + NAD(+) ⇌ NADH(2-) + CO(2) + 3-(4-hydroxyphenyl)pyruvate  (intracellular)